Riboflavin metabolism in Blochmannia vafer (strain BVAF)
Subsystem of Path2Models BMID000000142038, a genome-scale metabolic model of Blochmannia vafer (strain BVAF). It holds 9 reactions and 6 genes.
The model assigns no subsystems; reactions are grouped by the KEGG pathway of their KEGG reaction, so a group may be only a fragment of its pathway. Arrows are two-way because the pipeline did not curate directions.

1. ATP:FMN adenylyltransferase, EC 2.7.7.2
   H(+) + ATP + flavin mononucleotide ⇌ diphosphate(3-) + FAD  (intracellular)
   Genes: BVAF_118

2. GTP 7,8-8,9-dihydrolase (diphosphate-forming), EC 3.5.4.25
   3 H2O + GTP ⇌ 2 H(+) + diphosphate(3-) + formate + 2,5-diamino-4-hydroxy-6-(5-phosphonatoribosylamino)pyrimidine(3-)  (intracellular)
   Genes: BVAF_426

3. 2,5-Diamino-6-hydroxy-4-(5-phosphoribosylamino)-pyrimidine 2-aminohydrolase, EC 3.5.4.26
   H(+) + H2O + 2,5-diamino-4-hydroxy-6-(5-phosphonatoribosylamino)pyrimidine(3-) ⇌ NH4(+) + 5-amino-6-(5-phospho-D-ribosylamino)uracil  (intracellular)
   Genes: BVAF_235

4. 5-amino-6-(5-phosphoribitylamino)uracil:NADP+ 1'-oxidoreductase, EC 1.1.1.193
   H(+) + 5-amino-6-(5-phospho-D-ribosylamino)uracil + NADPH ⇌ 5-amino-6-(5-phospho-D-ribitylamino)uracil + NADP(+)  (intracellular)
   Genes: BVAF_235

5. D-ribulose 5-phosphate formate-lyase (L-3,4-dihydroxybutan-2-one 4-phosphate-forming), EC 4.1.99.12
   H(+) + 1-deoxy-L-glycero-tetrulose 4-phosphate + formate ⇌ D-ribulose 5-phosphate(2-)  (intracellular)
   Genes: BVAF_065

6. ATP:riboflavin 5'-phosphotransferase, EC 2.7.1.26
   H(+) + flavin mononucleotide + ADP ⇌ riboflavin + ATP  (intracellular)
   Genes: BVAF_118

7. 6,7-Dimethyl-8-(1-D-ribityl)lumazine:6,7-dimethyl-8-(1-D-ribityl)lumazine 2,3-butanediyltransferase, EC 2.5.1.9
   H(+) + riboflavin + 5-amino-6-(D-ribitylamino)uracil ⇌ H(+) + 2 6,7-dimethyl-8-(1-D-ribityl)lumazine  (intracellular)
   Genes: BVAF_369

8. 5-amino-6-(D-ribitylamino)uracil butanedionetransferase, EC 2.5.1.78, 2.5.1.9
   H(+) + 6,7-dimethyl-8-(1-D-ribityl)lumazine + 2 H2O + phosphate ⇌ H(+) + 1-deoxy-L-glycero-tetrulose 4-phosphate + 5-amino-6-(D-ribitylamino)uracil  (intracellular)
   Genes: BVAF_236

9. CTP:riboflavin 5'-phosphotransferase, EC 2.7.1.161
   H(+) + CDP + flavin mononucleotide ⇌ riboflavin + CTP(3-)  (intracellular)
   Genes: BVAF_118

Genes: BVAF_065, BVAF_118, BVAF_426, BVAF_235, BVAF_236, BVAF_369